Threonine and Lysine Metabolism in Limosilactobacillus reuteri
Subsystem of Lreu_LR9 (Lactobacillus_reuteri_MM41A_GEM), a genome-scale metabolic model of Limosilactobacillus reuteri. It holds 17 reactions and 28 genes.
The model file names no subsystems; reactions are grouped by the subsystem or pathway that their identifiers have in BiGG, VMH, KEGG or MetaCyc, so a group may be only a fragment of its pathway.

1. Aminopropanol dehydrogenase reversible (APPLDHr), EC 1.1.1.75, 2.3.1.37
   Aminoacetone + H+ + NADH <-> 1-Aminopropan-2-ol + NAD+  (cytosol)
   Genes: DKZ35_01980

2. Aspartate kinase (ASPK), EC 2.7.2.4
   L-Aspartate + ATP <-> 4-Phospho-L-aspartate + ADP  (cytosol)
   Genes: lp_0979_missing or DKZ35_00180

3. Aspartate-semialdehyde dehydrogenase (ASAD), EC 1.2.1.11
   L-Aspartate 4-semialdehyde + NADP+ + Phosphate <-> 4-Phospho-L-aspartate + H+ + NADPH  (cytosol)
   Genes: DKZ35_00215 or lp_1346_missing

4. L-allo-threonine dehydrogenase (ATHRDHr), EC 1.1.1.381
   L-Allo-threonine + NADP+ <-> L-2-Amino-3-oxobutanoate + H+ + NADPH  (cytosol)
   Genes: DKZ35_05850

5. Homoserine dehydrogenase (NADPH) (HSDy), EC 1.1.1.3
   L-Homoserine + NADP+ <-> L-Aspartate 4-semialdehyde + H+ + NADPH  (cytosol)
   Genes: DKZ35_06615 or lp_2535_missing

6. Dihydrodipicolinate synthase (DHDPS)
   L-Aspartate 4-semialdehyde + Pyruvate -> 2,3-Dihydrodipicolinate + 2 H2O + H+  (cytosol)
   Genes: DKZ35_00200 or lp_2685_missing

7. Dihydrodipicolinate reductase (NADPH) (DHDPRy), EC 1.3.1.26
   2,3-Dihydrodipicolinate + H+ + NADPH -> NADP+ + 2,3,4,5-Tetrahydrodipicolinate  (cytosol)
   Genes: DKZ35_00205

8. tetrahydropicolinate succinylase (THDPS), EC 2.3.1.117
   H2O + Succinyl-CoA + 2,3,4,5-Tetrahydrodipicolinate -> CoA + N-Succinyl-2-L-amino-6-oxoheptanedioate  (cytosol)
   Genes: DKZ35_00190

9. Succinyldiaminopimelate transaminase (SDPTA), EC 2.6.1.17
   2-Oxoglutarate + N-Succinyl-LL-2,6-diaminoheptanedioate <-> L-Glutamate + N-Succinyl-2-L-amino-6-oxoheptanedioate  (cytosol)
   Genes: (b2662_missing or DKZ35_00635 or b3359_missing or b1748_missing or b0907_missing) or DKZ35_07730

10. Homoserine kinase (HSK), EC 2.7.1.39
   ATP + L-Homoserine -> ADP + H+ + O-Phospho-L-homoserine  (cytosol)
   Genes: DKZ35_06610

11. Threonine synthase (THRS), EC 4.2.3.1
   H2O + O-Phospho-L-homoserine -> Phosphate + L-Threonine  (cytosol)
   Genes: DKZ35_06620

12. Threonine aldolase (THRA), EC 4.1.2.48, 4.1.2.5
   L-Threonine <-> Acetaldehyde + Glycine  (cytosol)
   Genes: DKZ35_09425 or b0870_missing

13. succinyl diaminopimelate desuccinylase (SDPDS), EC 3.5.1.18
   H2O + N-Succinyl-LL-2,6-diaminoheptanedioate -> LL-2,6-Diaminoheptanedioate + Succinate  (cytosol)
   Genes: (DKZ35_03550 or lp_1923_missing) or (LAR_RS00985_missing or DKZ35_03550)

14. diaminopimelate epimerase (DAPE), EC 5.1.1.7
   LL-2,6-Diaminoheptanedioate <-> Meso-2,6-Diaminoheptanedioate  (cytosol)
   Genes: DKZ35_00175

15. Diaminopimelate decarboxylase (DAPDC), EC 4.1.1.20
   Meso-2,6-Diaminoheptanedioate + H+ -> CO2 + L-Lysine  (cytosol)
   Genes: DKZ35_00185

16. lysine decarboxylase (LYSDC), EC 4.1.1.18
   H+ + L-Lysine -> 1,5-Diaminopentane + CO2  (cytosol)
   Genes: DKZ35_07485

17. L-allo-Threonine Aldolase (THRA2)
   L-Allo-threonine -> Acetaldehyde + Glycine  (cytosol)
   Genes: DKZ35_09425 or b0870_missing